ModelinRefCondition_mgdg160_c (bgoli/cbmpy-dev): Oxidative Phosphorylation
Organism: an organism or community that the file does not name
16 reactions.
The model file names no subsystems; reactions are grouped by the subsystem or pathway that their identifiers have in BiGG, VMH, KEGG or MetaCyc, so a group may be only a fragment of its pathway.

1. ATP synthase (four protons for one ATP) (periplasm) (ATPS4rpp), EC 3.6.3.14
   3 ADP [cytosol] + 3 Phosphate [cytosol] + 14 H+ [periplasm] => 3 ATP [cytosol] + 11 H+ [cytosol] + 3 H2O [cytosol]

2. NAD(P)H dehydrogenase (plastoquinone-8 & 3 protons) (tilacoide) (NDH1_1u)
   4 H+ [cytosol] + Nicotinamide adenine dinucleotide phosphate - reduced [cytosol] + Plastoquinone [thylakoid lumen] => Nicotinamide adenine dinucleotide phosphate [cytosol] + 3 H+ [thylakoid lumen] + Plastoquinol [thylakoid lumen]

3. NAD transhydrogenase (NADTRHD), EC 1.6.1.1, 1.6.1.2, 1.6.1.3
   Nicotinamide adenine dinucleotide + Nicotinamide adenine dinucleotide phosphate - reduced => Nicotinamide adenine dinucleotide - reduced + Nicotinamide adenine dinucleotide phosphate  (cytosol)

4. thioredoxin reductase (NADPH) (TRDR), EC 1.6.4.5, 1.8.1.9
   H+ + Nicotinamide adenine dinucleotide phosphate - reduced + Oxidized thioredoxin => Nicotinamide adenine dinucleotide phosphate + Reduced thioredoxin  (cytosol)

5. NAD(P)H dehydrogenase (plastoquinone-8 & 3 protons) (tilacoide) (NDH1_2u)
   4 H+ [cytosol] + Nicotinamide adenine dinucleotide - reduced [cytosol] + Plastoquinone [thylakoid lumen] => Nicotinamide adenine dinucleotide [cytosol] + 3 H+ [thylakoid lumen] + Plastoquinol [thylakoid lumen]

6. Succinate dehyrdogenase (SUCD4)
   Ubiquinone-8 [cytosol] + FADH2 [extracellular space] <=> Ubiquinol-8 [cytosol] + Flavin adenine dinucleotide oxidized [cytosol]

7. ATP synthetase(u) (ATPSu)
   3 ADP [cytosol] + 3 Phosphate [cytosol] + 14 H+ [thylakoid lumen] => 3 ATP [cytosol] + 11 H+ [cytosol] + 3 H2O [cytosol]

8. NADH dehydrogenase 2 (plastoquinone-8) (tilacoide) (NDH2_syn)
   H+ [cytosol] + Nicotinamide adenine dinucleotide - reduced [cytosol] + Plastoquinone [thylakoid lumen] => Nicotinamide adenine dinucleotide [cytosol] + Plastoquinol [thylakoid lumen]

9. NADH dehydrogenase (ubiquinone-8 ) (NADH5)
   H+ + Nicotinamide adenine dinucleotide - reduced + Ubiquinone-8 => Nicotinamide adenine dinucleotide + Ubiquinol-8  (cytosol)

10. NAD(P)H dehydrogenase (plastoquinone-8 & 3 protons) (periplasm) (NDH1_1p)
   4 H+ [cytosol] + Nicotinamide adenine dinucleotide phosphate - reduced [cytosol] + Plastoquinone [periplasm] => Nicotinamide adenine dinucleotide phosphate [cytosol] + 3 H+ [periplasm] + Plastoquinol [periplasm]

11. cytochrome b6/f complex periplasm (CBFC2pp)
   2 H+ [cytosol] + Plastoquinol [periplasm] + 2 Ferricytochrome c6 [periplasm] => 4 H+ [periplasm] + Plastoquinone [periplasm] + 2 Ferrocytochrome c6 [periplasm]

12. cytochrome c oxidase, synechocystis (2 protons) (CYO1bpp_syn)
   4 H+ [cytosol] + 2 Ferrocytochrome c6 [periplasm] + 0.5 O2 [periplasm] => 2 H+ [periplasm] + 2 Ferricytochrome c6 [periplasm] + H2O [periplasm]

13. NAD(P)H dehydrogenase (plastoquinone-8 & 3 protons) (periplasm) (NDH1_2p)
   4 H+ [cytosol] + Nicotinamide adenine dinucleotide - reduced [cytosol] + Plastoquinone [periplasm] => Nicotinamide adenine dinucleotide [cytosol] + 3 H+ [periplasm] + Plastoquinol [periplasm]

14. cytochrome oxidase bd (plastocianine-8_ 2 protons) (periplasm) (CYTBDpp)
   Plastoquinol + 0.5 O2 => Plastoquinone + H2O  (periplasm)

15. cytochrome b6/f complex periplasm (CBFCpp)
   2 H+ [cytosol] + 2 Plastocyanin(Cu2+) [periplasm] + Plastoquinol [periplasm] => 4 H+ [periplasm] + 2 Plastocyanin(Cu+) [periplasm] + Plastoquinone [periplasm]

16. cytochrome c oxidase, synechocystis (2 protons periplasm) (CYO1b2pp_syn)
   4 H+ [cytosol] + 2 Plastocyanin(Cu+) [periplasm] + 0.5 O2 [periplasm] => 2 H+ [periplasm] + 2 Plastocyanin(Cu2+) [periplasm] + H2O [periplasm]